One subsystem of DP (cumbof/muODE), a genome-scale metabolic model of an organism or community that the file does not name: 4 reactions and 3 genes.

reaction | equation | compartment | EC | gene rule | PMID
L-Leucine:2-oxoglutarate aminotransferase | 2-Oxoglutarate + L-Leucine ⇌ L-Glutamate + 4MOP | cytosol | 2.6.1.42 | DS996359_1_534 | -
L-Valine:2-oxoglutarate aminotransferase | 2-Oxoglutarate + L-Valine ⇌ L-Glutamate + 3-Methyl-2-oxobutanoate | cytosol | 2.6.1.42 | DS996359_1_534 | -
L-Isoleucine:2-oxoglutarate aminotransferase | 2-Oxoglutarate + L-Isoleucine ⇌ L-Glutamate + 3MOP | cytosol | 2.6.1.42 | DS996359_1_534 | -
3-Methylcrotonoyl-CoA:carbon-dioxide ligase (ADP-forming) | ATP + H2CO3 + Dimethylacryloyl-CoA → Phosphate + H+ + ADP + 3-Methylglutaconyl-CoA | cytosol | 6.4.1.4 | DS996355_1_438 or DS996359_1_436 | -

Genes: DS996359_1_534, DS996355_1_438, DS996359_1_436

Subsystem: L-leucine degradation I